isoleucinedegradationI in an organism or community that the file does not name
Subsystem of Core_model_1_0_0_alpha (Subasree514/Flux_Simulations), a genome-scale metabolic model of an organism or community that the file does not name. It holds 3 reactions.

1. 2KETO-3METHYLVALERATE-RXN:NIL
   CO-A + 2-KETO-3-METHYL-VALERATE + NAD -> CARBON-DIOXIDE + 2-METHYL-BUTYRYL-COA + NADH  (mitochondrion)

2. METHYLACETOACETYLCOATHIOL-RXN:Acetyl-CoA C-acyltransferase, EC 2.3.1.9
   2-METHYL-ACETO-ACETYL-COA + CO-A -> ACETYL-COA + PROPIONYL-COA  (mitochondrion)

3. TIGLYLCOA-HYDROXY-RXN:Enoyl-CoA hydratase, EC 4.2.1.17
   (E)-2-methylcrotonoyl-CoA + H2O -> 2-METHYL-3-HYDROXY-BUTYRYL-COA  (mitochondrion)